A KEGG organism pathway
Organism: Symphalangus syndactylus (siamang) (Eukaryotes > Animals > Mammals > Primates) (part 2 of 3)
Derived from the reference map by orthology, which does not show that the pathway is active here.

Further reactions
  Oxaloacetate <=> Phosphoenolpyruvate. ITP + Oxaloacetate <=> IDP + Phosphoenolpyruvate + CO2 (R00726, EC 4.1.1.32). Catalysed by phosphoenolpyruvate carboxykinase (GTP): PCK1, PCK2.
  Sinapyl alcohol <=> Syringyl lignin (R03919, EC 1.11.1.7). Catalysed by peroxiredoxin 6: PRDX6 (134734554).
  3,4-Dihydroxy-L-phenylalanine <=> Dopamine. 3,4-Dihydroxy-L-phenylalanine <=> Dopamine + CO2 (R02080, EC 4.1.1.28). Catalysed by aromatic-L-amino-acid/L-tryptophan decarboxylase: DDC.
  Dopamine <=> 3,4-Dihydroxyphenylacetaldehyde. Dopamine + H2O + Oxygen <=> 3,4-Dihydroxyphenylacetaldehyde + Ammonia + Hydrogen peroxide (R04300, EC 1.4.3.21, 1.4.3.4). Catalysed by monoamine oxidase: MAOA (129475850), MAOB (129476060); primary-amine oxidase: AOC3 (129469380), AOC2 (129469381), 129469654.
  L-Tyrosine <=> 3-(4-Hydroxyphenyl)pyruvate. L-Tyrosine + H2O + Oxygen <=> 3-(4-Hydroxyphenyl)pyruvate + Ammonia + Hydrogen peroxide (R00729, EC 1.4.3.2). Catalysed by L-amino-acid oxidase: IL4I1 (129460514).
  L-Tyrosine <=> 3,4-Dihydroxy-L-phenylalanine. L-Tyrosine + Oxygen <=> 3,4-Dihydroxy-L-phenylalanine + H2O (R00731, EC 1.14.18.1). Catalysed by tyrosinase: TYR (129483935).
  L-Tyrosine <=> 3-(4-Hydroxyphenyl)pyruvate. L-Tyrosine + 2-Oxoglutarate <=> 3-(4-Hydroxyphenyl)pyruvate + L-Glutamate (R00734, EC 2.6.1.1, 2.6.1.5). Catalysed by tyrosine aminotransferase: TAT; aspartate aminotransferase, cytoplasmic: GOT1, GOT1L1; aspartate aminotransferase, mitochondrial: GOT2.
  L-Tyrosine <=> Tyramine. L-Tyrosine <=> Tyramine + CO2 (R00736, EC 4.1.1.28). Catalysed by aromatic-L-amino-acid/L-tryptophan decarboxylase: DDC.
  Tyramine <=> Dopamine. Tyramine + Oxygen + NADH + H+ <=> Dopamine + NAD+ + H2O (R02383, EC 1.14.18.1). Catalysed by tyrosinase: TYR.
  L-Tyrosine <=> 3,4-Dihydroxy-L-phenylalanine. L-Tyrosine + Tetrahydrobiopterin + Oxygen <=> 3,4-Dihydroxy-L-phenylalanine + 4a-Hydroxytetrahydrobiopterin (R07212, EC 1.14.16.2). Catalysed by tyrosine 3-monooxygenase: TH (129490748).
  Coniferyl alcohol <=> Guaiacyl lignin (R02596, EC 1.11.1.7). Catalysed by peroxiredoxin 6: PRDX6.
  4-Coumaryl alcohol <=> p-Hydroxyphenyl lignin (R04007, EC 1.11.1.7). Catalysed by peroxiredoxin 6: PRDX6.
  Dimethylallyl diphosphate <=> tRNA containing 6-isopentenyladenosine. Dimethylallyl diphosphate + tRNA adenine <=> Diphosphate + tRNA containing 6-isopentenyladenosine (R01122, EC 2.5.1.75). Catalysed by tRNA dimethylallyltransferase: TRIT1 (129469043).
  Menaquinone <=> Menaquinol. Menaquinone + H+ + NADH <=> Menaquinol + NAD+ (R02964, EC 1.6.5.2). Catalysed by NAD(P)H dehydrogenase (quinone): NQO1 (129492568).
  Menaquinol <=> 2,3-Epoxymenaquinone. 2,3-Epoxymenaquinone + Gla protein + H2O <=> Menaquinol + Gla protein precursor + CO2 + Oxygen (R09991, EC 4.1.1.90). Catalysed by vitamin K-dependent gamma-carboxylase: GGCX (129463072).
  Menaquinone <=> 2,3-Epoxymenaquinone. 2,3-Epoxymenaquinone + Dithiothreitol <=> Menaquinone + Oxidized dithiothreitol + H2O (R09992, EC 1.17.4.4). Catalysed by vitamin-K-epoxide reductase (warfarin-sensitive): VKORC1L1 (129489831), 129490691, VKORC1 (129493130).
  Phylloquinol <=> Phylloquinone. Phylloquinone + NADH + H+ <=> Phylloquinol + NAD+ (R03816, EC 1.6.5.2). Catalysed by NAD(P)H dehydrogenase (quinone): NQO1.
  Phylloquinone <=> Vitamin K1 epoxide. Phylloquinone + Oxidized dithiothreitol + H2O <=> Vitamin K1 epoxide + Dithiothreitol (R03511, EC 1.17.4.4). Catalysed by vitamin-K-epoxide reductase (warfarin-sensitive): VKORC1L1, 129490691, VKORC1.
  Phylloquinol <=> Vitamin K1 epoxide. Gla protein + Vitamin K1 epoxide + H2O <=> Gla protein precursor + Phylloquinol + CO2 + Oxygen (R05144, EC 4.1.1.90). Catalysed by vitamin K-dependent gamma-carboxylase: GGCX.
  L-Histidine <=> Histamine. L-Histidine <=> Histamine + CO2 (R01167, EC 4.1.1.22). Catalysed by histidine decarboxylase: HDC (129482758).
  2-Oxoglutarate <=> Succinyl-CoA. 2-Oxoglutarate + CoA + NAD+ <=> Succinyl-CoA + CO2 + NADH + H+ (R08549, EC 1.2.1.105). Catalysed by 2-oxoglutarate dehydrogenase E1 component: OGDHL (129480877), OGDH (129489960); dihydrolipoyl dehydrogenase: DLD; 2-oxoglutarate dehydrogenase E2 component (dihydrolipoamide succinyltransferase): DLST (129487650).
  L-Glutamate <=> L-Glutamyl 5-phosphate. ATP + L-Glutamate <=> ADP + L-Glutamyl 5-phosphate (R00239, EC 2.7.2.11). Catalysed by delta-1-pyrroline-5-carboxylate synthetase: ALDH18A1 (129468605).
  L-Glutamate <=> N-Acetyl-L-glutamate. Acetyl-CoA + L-Glutamate <=> CoA + N-Acetyl-L-glutamate (R00259, EC 2.3.1.1). Catalysed by N-acetylglutamate synthase: NAGS (129470314).
  Uroporphyrinogen I <=> Coproporphyrinogen I. Uroporphyrinogen I <=> Coproporphyrinogen I + 4 CO2 (R04972, EC 4.1.1.37). Catalysed by uroporphyrinogen decarboxylase: UROD.
  Coproporphyrinogen III <=> Coproporphyrin III. Coproporphyrinogen III + 3 Oxygen <=> Coproporphyrin III + 3 Hydrogen peroxide (R04178, EC 1.3.3.15). Catalysed by protoporphyrinogen/coproporphyrinogen III oxidase: PPOX.
  Heme <=> Biliverdin. Heme + 3 [Reduced NADPH---hemoprotein reductase] + 3 Oxygen <=> Biliverdin + CO + Fe2+ + 3 [Oxidized NADPH---hemoprotein reductase] + 3 H2O (R00311, EC 1.14.14.18). Catalysed by heme oxygenase 1: HMOX1 (129467245).
  Heme <=> Heme O. Heme + H2O + trans,trans-Farnesyl diphosphate <=> Heme O + Diphosphate (R07411, EC 2.5.1.141). Catalysed by heme o synthase: COX10 (129469518).
  Heme O <=> Heme A. Heme O + H2O + 2 Acceptor <=> Heme A + 2 Reduced acceptor (R07412, EC 1.17.99.9). Catalysed by heme a synthase: COX15 (129467741).
  3-Phospho-D-glycerate <=> 3-Phospho-D-glyceroyl phosphate. ATP + 3-Phospho-D-glycerate <=> ADP + 3-Phospho-D-glyceroyl phosphate (R01512, EC 2.7.2.3). Catalysed by phosphoglycerate kinase: PGK2 (129473406), PGK1 (129476487).
  3-Phospho-D-glycerate <=> 3-Phosphonooxypyruvate. 3-Phospho-D-glycerate + NAD+ <=> 3-Phosphonooxypyruvate + NADH + H+ (R01513, EC 1.1.1.95). Catalysed by D-3-phosphoglycerate dehydrogenase / 2-oxoglutarate reductase: PHGDH (134733878).
  L-Serine <=> Pyruvate. L-Serine <=> Pyruvate + Ammonia (R00220, EC 4.3.1.17, 4.3.1.19). Catalysed by L-serine/L-threonine ammonia-lyase: SDSL (129460470), SDS (129460471).
  L-Serine <=> O-Phospho-L-serine. O-Phospho-L-serine + H2O <=> L-Serine + Orthophosphate (R00582, EC 3.1.3.3). Catalysed by phosphoserine phosphatase: PSPH (129489898).
  O-Phospho-L-serine <=> 3-Phosphonooxypyruvate. O-Phospho-L-serine + 2-Oxoglutarate <=> 3-Phosphonooxypyruvate + L-Glutamate (R04173, EC 2.6.1.52). Catalysed by phosphoserine aminotransferase: PSAT1 (129479293), 134732835.
  L-Serine <=> L-Cysteine. L-Serine + Hydrogen sulfide <=> L-Cysteine + H2O (R00891, EC 4.2.1.22). Catalysed by cystathionine beta-synthase: CBS (129483030).
  L-Serine <=> L-Cystathionine. L-Serine + L-Homocysteine <=> L-Cystathionine + H2O (R01290, EC 4.2.1.22). Catalysed by cystathionine beta-synthase: CBS.
  L-Cystathionine <=> L-Cysteine. L-Cystathionine + H2O <=> L-Cysteine + Ammonia + 2-Oxobutanoate (R01001, EC 4.4.1.1). Catalysed by cystathionine gamma-lyase: CTH (134734050).
  L-Cystathionine <=> L-Homocysteine. L-Cystathionine + H2O <=> L-Homocysteine + Ammonia + Pyruvate (R01286, EC 4.4.1.13). Catalysed by kynurenine---oxoglutarate transaminase / cysteine-S-conjugate beta-lyase / glutamine---phenylpyruvate transaminase: KYAT1 (129478812), KYAT3 (134734067).
  L-Homocysteine <=> L-Methionine. 5-Methyltetrahydrofolate + L-Homocysteine <=> Tetrahydrofolate + L-Methionine (R00946, EC 2.1.1.13). Catalysed by 5-methyltetrahydrofolate--homocysteine methyltransferase: MTR (129458003).
  2-Oxo-5-methylthiopentanoic acid <=> Homomethionine. 2-Oxo-5-methylthiopentanoic acid + L-Amino acid <=> Homomethionine + 2-Oxo acid (R08622, EC 2.6.1.-). Catalysed by branched-chain amino acid aminotransferase: BCAT2, BCAT1.
  L-Homocysteine <=> L-Methionine. Betaine + L-Homocysteine <=> N,N-Dimethylglycine + L-Methionine (R02821, EC 2.1.1.5). Catalysed by betaine-homocysteine S-methyltransferase: BHMT (129493055).
  L-Homocysteine <=> L-Methionine. S-Methyl-L-methionine + L-Homocysteine <=> 2 L-Methionine (R11063, EC 2.1.1.10). Catalysed by homocysteine S-methyltransferase: BHMT2 (129493056).
  D-Glycerate <=> 2-Phospho-D-glycerate. D-Glycerate + ATP <=> 2-Phospho-D-glycerate + ADP (R08572, EC 2.7.1.165). Catalysed by glycerate 2-kinase: GLYCTK (129480683).
  2-Phospho-D-glycerate <=> Phosphoenolpyruvate. 2-Phospho-D-glycerate <=> Phosphoenolpyruvate + H2O (R00658, EC 4.2.1.11). Catalysed by enolase 1/2/3: ENO3 (129470127), ENO1 (129472626), 129479689, ENO2 (129483455); enolase 4: ENO4 (129465665).
  2-Phospho-D-glycerate <=> 3-Phospho-D-glycerate (R01518, EC 5.4.2.11). Catalysed by 2,3-bisphosphoglycerate-dependent phosphoglycerate mutase: PGAM1 (129468235), 129485233, PGAM2 (129489975), 129490429; bisphosphoglycerate/phosphoglycerate mutase: BPGM (129485029).
  Ammonia <=> L-Glutamine. L-Glutamine + H2O <=> L-Glutamate + Ammonia (R00256, EC 3.5.1.2, 6.3.5.5). Catalysed by glutaminase: GLS2 (129465161), GLS (129488189); carbamoyl-phosphate synthase / aspartate carbamoyltransferase / dihydroorotase: CAD.
  L-Proline <=> (S)-1-Pyrroline-5-carboxylate. L-Proline + NAD+ <=> (S)-1-Pyrroline-5-carboxylate + NADH + H+ (R01248, EC 1.5.1.2). Catalysed by pyrroline-5-carboxylate reductase: PYCR2 (129458461), PYCR1 (129462466), PYCR3 (129486903).
  L-Proline <=> (S)-1-Pyrroline-5-carboxylate. L-Proline + NADP+ <=> (S)-1-Pyrroline-5-carboxylate + NADPH + H+ (R01251, EC 1.5.1.2). Catalysed by pyrroline-5-carboxylate reductase: PYCR2, PYCR1, PYCR3.
  L-Proline <=> (S)-1-Pyrroline-5-carboxylate. L-Proline + Quinone <=> (S)-1-Pyrroline-5-carboxylate + Hydroquinone (R01253, EC 1.5.5.2). Catalysed by proline dehydrogenase: PRODH (129467304), 129467489.
  ATP + Glycerol <=> ADP + sn-Glycerol 3-phosphate (R00847, EC 2.7.1.30). Catalysed by glycerol kinase: GK (129475545), GK3 (129481212), GK2 (129491708).
  ATP + Glycerone <=> ADP + Glycerone phosphate (R01011, EC 2.7.1.29). Catalysed by triose/dihydroxyacetone kinase / FAD-AMP lyase (cyclizing): TKFC (129482749).
  ADP <=> ATP. ATP + H2O <=> ADP + Orthophosphate (R00086, EC 3.6.1.15, 3.6.1.5, 3.6.1.-). Catalysed by adenosinetriphosphatase: ENTPD2 (129478650); apyrase: ENTPD1 (129468525), ENTPD8 (129478623), ENTPD3 (129484184); nucleoside-triphosphatase: NTPCR (129458745).
  ATP + 1-Acylglycerol <=> ADP + 1-Acyl-sn-glycerol 3-phosphate (R02757, EC 2.7.1.94). Catalysed by acylglycerol kinase: AGK (129485094).
  Links 1-Acylglycerol and Glycerol. 1-Acylglycerol + H2O <=> Glycerol + Fatty acid (R01351, EC 3.1.1.23). Catalysed by acylglycerol lipase: MGLL (129471311); abhydrolase domain-containing protein 16A: ABHD16A (129473266).
  Links Glycerol and D-Glyceraldehyde. Glycerol + NAD+ <=> D-Glyceraldehyde + NADH + H+ (R01036, EC 1.1.1.21). Catalysed by aldehyde reductase: 129484039, AKR1B1 (129485027), AKR1B10 (129485028), 129489195.
  Links D-Glyceraldehyde and D-Glycerate. D-Glyceraldehyde + NAD+ + H2O <=> D-Glycerate + NADH + H+ (R01752, EC 1.2.1.3). Catalysed by aldehyde dehydrogenase (NAD+): ALDH2, ALDH3A2, ALDH1B1; aldehyde dehydrogenase family 9 member A1: ALDH9A1; aldehyde dehydrogenase family 7 member A1: ALDH7A1.
  Links Glycerol and Triacylglycerol. Glycerol + Fatty acid <=> Triacylglycerol (R01350, EC 3.1.1.34). Catalysed by lipoprotein lipase: LPL (129486486).
  Links Triacylglycerol and 1,2-Diacyl-sn-glycerol. Triacylglycerol + H2O <=> 1,2-Diacyl-sn-glycerol + Fatty acid (R02250, EC 3.1.1.3). Catalysed by bile salt-stimulated lipase: CEL (129478738); patatin-like phospholipase domain-containing protein 3: PNPLA3 (129468080); pancreatic triacylglycerol lipase: 129465686; pancreatic lipase-related protein 1: PNLIPRP1 (129461981); pancreatic lipase-related protein 2: 129465681; pancreatic lipase-related protein 3: PNLIPRP3 (129462602); gastric triacylglycerol lipase: LIPF (129480475); patatin-like phospholipase domain-containing protein 2: PNPLA2 (129471470); hepatic triacylglycerol lipase: LIPC (129482477); endothelial lipase: LIPG (129493447).
  1,2-Diacyl-sn-glycerol <=> Phosphatidate. Phosphatidate + H2O <=> 1,2-Diacyl-sn-glycerol + Orthophosphate (R02239, EC 3.1.3.4). Catalysed by phospholipid phosphatase: PLPP3 (129458194), 129458423, PLPP2 (129465480), PLPP1 (129468086), 129481732, 129483134, 129490470; phosphatidate phosphatase LPIN: LPIN2 (129459822), LPIN1 (129467258), LPIN3 (129474827); diacylglycerol diphosphate phosphatase / phosphatidate phosphatase: PLPP4 (129465245), PLPP5 (129491521).
  Phosphatidylserine <=> Phosphatidylethanolamine. Phosphatidylserine <=> Phosphatidylethanolamine + CO2 (R02055, EC 4.1.1.65). Catalysed by phosphatidylserine decarboxylase: PISD (129467270).
  Phosphatidylethanolamine <=> Phosphatidate. Phosphatidylethanolamine + H2O <=> Ethanolamine + Phosphatidate (R02051, EC 3.1.4.4). Catalysed by phospholipase D1/2: PLD2 (129470264), PLD1 (134733075); phospholipase D3/4: PLD3 (129466470), PLD4 (129487380).
  Phosphatidate <=> CDP-diacylglycerol. CTP + Phosphatidate <=> Diphosphate + CDP-diacylglycerol (R01799, EC 2.7.7.41). Catalysed by phosphatidate cytidylyltransferase: CDS2 (129474890), CDS1 (129492162).
  Phosphatidylcholine <=> Phosphatidate. Phosphatidylcholine + H2O <=> Phosphatidate + Choline (R01310, EC 3.1.4.4). Catalysed by phospholipase D1/2: PLD2, PLD1; phospholipase D3/4: PLD3, PLD4.
  Phosphatidate <=> 1-Acyl-sn-glycerol 3-phosphate. Phosphatidate + CoA <=> 1-Acyl-sn-glycerol 3-phosphate + Acyl-CoA (R02241, EC 2.3.1.51). Catalysed by lysophosphatidate acyltransferase: AGPAT1 (129473810), AGPAT2 (129478675); lysocardiolipin and lysophospholipid acyltransferase: LCLAT1 (129467364); lysophospholipid acyltransferase 1/2: MBOAT2 (129467781), MBOAT1 (129473206); lysophosphatidic acid acyltransferase / lysophosphatidylinositol acyltransferase: AGPAT4 (129476241), AGPAT3 (129483057); lysophosphatidiate acyltransferase: AGPAT5 (129487798).
  1,2-Diacyl-sn-glycerol <=> Phosphatidate. ATP + 1,2-Diacyl-sn-glycerol <=> ADP + Phosphatidate (R02240, EC 2.7.1.107). Catalysed by diacylglycerol kinase (ATP): DGKH (129464218), DGKQ (129465012), DGKA (129465468), DGKE (129470616), DGKK (129475615), DGKB (129479442), DGKZ (129484167), DGKI (129485051), DGKD (129488602), DGKG (134733160).
  Links Triacylglycerol and 1,2-Diacyl-sn-glycerol. Triacylglycerol + CoA <=> 1,2-Diacyl-sn-glycerol + Acyl-CoA (R02251, EC 2.3.1.20). Catalysed by diacylglycerol O-acyltransferase 1: DGAT1 (129486937); diacylglycerol O-acyltransferase 2: DGAT2 (129484639); 2-acylglycerol O-acyltransferase 3: MOGAT3 (129489694).
  Phosphatidylcholine <=> (9Z,12Z,15Z)-Octadecatrienoic acid. Phosphatidylcholine + H2O <=> 1-Acyl-sn-glycero-3-phosphocholine + (9Z,12Z,15Z)-Octadecatrienoic acid (R07859, EC 3.1.1.4). Catalysed by secretory phospholipase A2: PLA2G1B (129460151), PLA2G10 (129467747), 129467833, PLA2G3 (129468410), PLA2G2A (129472254), PLA2G2E (129472263), PLA2G2C (129472432), PLA2G2D (129472469), 129472695, PLA2G12A (129480733), PLA2G12B (129481032); phospholipase B1, membrane-associated: PLB1 (129468158); cytosolic phospholipase A2: PLA2G4A (129458481), PLA2G4C (129459212), PLA2G4E (129481786), PLA2G4D (129481787), PLA2G4F (129481788), PLA2G4B (129482681); calcium-independent phospholipase A2: PLA2G6 (129467345); HRAS-like suppressor 3: PLAAT2 (129491452), PLAAT3 (129491506).
  Phosphatidylcholine <=> (9Z,12Z,15Z)-Octadecatrienoic acid. Phosphatidylcholine + H2O <=> 2-Acyl-sn-glycero-3-phosphocholine + (9Z,12Z,15Z)-Octadecatrienoic acid (R07860, EC 3.1.1.32). Catalysed by HRAS-like suppressor 3: PLAAT2, PLAAT3.
  Phosphatidylethanolamine <=> 1,2-Diacyl-sn-glycerol. Phosphatidylethanolamine + H2O <=> 1,2-Diacyl-sn-glycerol + Ethanolamine phosphate (R02052, EC 3.1.4.62). Catalysed by sphingomyelin synthase / ceramide phosphoethanolamine synthase / phosphatidylethanolamine phospholipase C: SGMS1 (129480493), SGMS2 (129492016); ceramide phosphoethanolamine synthase / phosphatidylethanolamine phospholipase C: SAMD8 (129480986).
  Phosphatidylethanolamine <=> Phosphatidyl-N-methylethanolamine. S-Adenosyl-L-methionine + Phosphatidylethanolamine <=> S-Adenosyl-L-homocysteine + Phosphatidyl-N-methylethanolamine (R02056, EC 2.1.1.17). Catalysed by phosphatidylethanolamine/phosphatidyl-N-methylethanolamine N-methyltransferase: PEMT (129461760).
  Phosphatidyl-N-methylethanolamine <=> Phosphatidyl-N-dimethylethanolamine. S-Adenosyl-L-methionine + Phosphatidyl-N-methylethanolamine <=> S-Adenosyl-L-homocysteine + Phosphatidyl-N-dimethylethanolamine (R03424, EC 2.1.1.71). Catalysed by phosphatidylethanolamine/phosphatidyl-N-methylethanolamine N-methyltransferase: PEMT.
  Phosphatidyl-N-dimethylethanolamine <=> Phosphatidylcholine. S-Adenosyl-L-methionine + Phosphatidyl-N-dimethylethanolamine <=> S-Adenosyl-L-homocysteine + Phosphatidylcholine (R01320, EC 2.1.1.71). Catalysed by phosphatidylethanolamine/phosphatidyl-N-methylethanolamine N-methyltransferase: PEMT.
  Phosphatidylethanolamine <=> 1,2-Diacyl-sn-glycerol. CDP-ethanolamine + 1,2-Diacyl-sn-glycerol <=> CMP + Phosphatidylethanolamine (R02057, EC 2.7.8.1). Catalysed by choline/ethanolamine phosphotransferase: CEPT1 (134733822).
  Phosphatidylserine <=> Phosphatidylethanolamine. Phosphatidylethanolamine + L-Serine <=> Phosphatidylserine + Ethanolamine (R07376, EC 2.7.8.29). Catalysed by phosphatidylserine synthase 2: PTDSS2 (129471469).
  ADP <=> ATP. ATP + NDP <=> ADP + Nucleoside triphosphate (R00331, EC 2.7.4.6). Catalysed by nucleoside-diphosphate kinase: 129460150, NME4 (129462326), NME3 (129462860), NME1 (129470059), NME2 (129470060), NME6 (129482604), NME7 (134734518); adenylate/nucleoside-diphosphate kinase: AK9 (129471935).
  L-Ornithine <=> L-Glutamate 5-semialdehyde. L-Ornithine + 2-Oxoglutarate <=> L-Glutamate 5-semialdehyde + L-Glutamate (R00667, EC 2.6.1.13). Catalysed by ornithine--oxo-acid transaminase: OAT (129464847).
  L-Glutamate 5-semialdehyde <=> L-Glutamyl 5-phosphate. L-Glutamate 5-semialdehyde + Orthophosphate + NADP+ <=> L-Glutamyl 5-phosphate + NADPH + H+ (R03313, EC 1.2.1.41). Catalysed by delta-1-pyrroline-5-carboxylate synthetase: ALDH18A1.
  L-Ornithine <=> Putrescine. L-Ornithine <=> Putrescine + CO2 (R00670, EC 4.1.1.17). Catalysed by ornithine decarboxylase: ODC1 (129467293).
  N-Methylputrescine <=> 1-Methylpyrrolinium. N-Methylputrescine + Oxygen + H+ <=> 1-Methylpyrrolinium + Hydrogen peroxide + Ammonia (R04027, EC 1.4.3.21). Catalysed by primary-amine oxidase: AOC3, AOC2, 129469654.
  S-Adenosylmethioninamine + Putrescine <=> Spermidine. S-Adenosylmethioninamine + Putrescine <=> 5'-Methylthioadenosine + Spermidine (R01920, EC 2.5.1.16). Catalysed by spermidine synthase: 129464036, SRM (129472594).
  sn-Glycerol 3-phosphate <=> Glycerone phosphate. sn-Glycerol 3-phosphate + NAD+ <=> Glycerone phosphate + NADH + H+ (R00842, EC 1.1.1.8). Catalysed by glycerol-3-phosphate dehydrogenase (NAD+): GPD1L (129485639), GPD1 (129491092).
  sn-Glycerol 3-phosphate <=> Glycerone phosphate. sn-Glycerol 3-phosphate + FAD <=> Glycerone phosphate + FADH2 (R00848, EC 1.1.5.3). Catalysed by glycerol-3-phosphate dehydrogenase: GPD2 (129489466).
  sn-Glycerol 3-phosphate <=> 1-Acyl-sn-glycerol 3-phosphate. sn-Glycerol 3-phosphate + Acyl-CoA <=> 1-Acyl-sn-glycerol 3-phosphate + CoA (R00851, EC 2.3.1.15). Catalysed by glycerol-3-phosphate O-acyltransferase 1/2: GPAT2 (129461883), 129461884, GPAM (129466136); glycerol-3-phosphate O-acyltransferase 3/4: GPAT4 (129491543), GPAT3 (129492167).
  D-Ribulose 5-phosphate <=> D-Xylulose 5-phosphate (R01529, EC 5.1.3.1). Catalysed by ribulose-phosphate 3-epimerase: RPEL1 (129466776), RPE (129488369).
  4-Hydroxy-3-polyprenylbenzoate <=> 3,4-Dihydroxy-5-polyprenylbenzoate. 4-Hydroxy-3-polyprenylbenzoate + 2 Reduced [2Fe-2S] ferredoxin + Oxygen + 2 H+ <=> 3,4-Dihydroxy-5-polyprenylbenzoate + 2 Oxidized [2Fe-2S] ferredoxin + H2O (R08770, EC 1.14.15.45). Catalysed by 4-hydroxy-3-polyprenylbenzoate 5-hydroxylase / 2-methoxy-6-polyprenylphenol 4-hydroxylase: COQ6 (129487672).
  3,4-Dihydroxy-5-polyprenylbenzoate <=> 3-Methoxy-4-hydroxy-5-polyprenylbenzoate. 3,4-Dihydroxy-5-polyprenylbenzoate + S-Adenosyl-L-methionine <=> 3-Methoxy-4-hydroxy-5-polyprenylbenzoate + S-Adenosyl-L-homocysteine (R08771, EC 2.1.1.114). Catalysed by polyprenyldihydroxybenzoate methyltransferase / 3-demethylubiquinol 3-O-methyltransferase: COQ3 (129471174).
  3-Methoxy-4-hydroxy-5-polyprenylbenzoate <=> 2-Polyprenyl-6-methoxyphenol. 3-Methoxy-4-hydroxy-5-polyprenylbenzoate <=> 2-Polyprenyl-6-methoxyphenol + CO2 (R08772, EC 4.1.1.130). Catalysed by 4-hydroxy-3-methoxy-5-polyprenylbenzoate decarboxylase: COQ4 (129478830).
  2-Polyprenyl-6-methoxyphenol <=> 2-Polyprenyl-6-methoxy-1,4-benzoquinone. 2-Polyprenyl-6-methoxyphenol + Oxygen <=> 2-Polyprenyl-6-methoxy-1,4-benzoquinone + H2O (R08773, EC 1.14.13.-). Catalysed by 4-hydroxy-3-polyprenylbenzoate 5-hydroxylase / 2-methoxy-6-polyprenylphenol 4-hydroxylase: COQ6.
  2-Polyprenyl-6-methoxy-1,4-benzoquinone <=> 2-Polyprenyl-3-methyl-6-methoxy-1,4-benzoquinone. 2-Polyprenyl-6-methoxy-1,4-benzoquinone + S-Adenosyl-L-methionine <=> 2-Polyprenyl-3-methyl-6-methoxy-1,4-benzoquinone + S-Adenosyl-L-homocysteine (R08774). Catalysed by 2-methoxy-6-polyprenyl-1,4-benzoquinol methylase: COQ5.
  2-Polyprenyl-3-methyl-6-methoxy-1,4-benzoquinone <=> 2-Polyprenyl-3-methyl-5-hydroxy-6-methoxy-1,4-benzoquinone. 2-Polyprenyl-3-methyl-6-methoxy-1,4-benzoquinone + Reduced acceptor + Oxygen <=> 2-Polyprenyl-3-methyl-5-hydroxy-6-methoxy-1,4-benzoquinone + Acceptor + H2O (R08775, EC 1.14.13.-). Catalysed by 3-demethoxyubiquinol 3-hydroxylase: COQ7.
  2-Polyprenyl-3-methyl-5-hydroxy-6-methoxy-1,4-benzoquinone <=> Ubiquinone. 2-Polyprenyl-3-methyl-5-hydroxy-6-methoxy-1,4-benzoquinone + S-Adenosyl-L-methionine <=> Ubiquinone + S-Adenosyl-L-homocysteine (R08781, EC 2.1.1.64). Catalysed by polyprenyldihydroxybenzoate methyltransferase / 3-demethylubiquinol 3-O-methyltransferase: COQ3.
  2-Polyprenyl-3-methyl-6-methoxy-1,4-benzoquinone <=> 2-Polyprenyl-3-methyl-5-hydroxy-6-methoxy-1,4-benzoquinone. 2-Polyprenyl-3-methyl-6-methoxy-1,4-benzoquinone + NADH + Oxygen <=> 2-Polyprenyl-3-methyl-5-hydroxy-6-methoxy-1,4-benzoquinone + NAD+ + H2O (R13408, EC 1.14.13.253). Catalysed by 3-demethoxyubiquinone 3-hydroxylase (NADH): COQ7.
  D-Fructose 6-phosphate <=> D-Fructose 1,6-bisphosphate. ATP + D-Fructose 6-phosphate <=> ADP + D-Fructose 1,6-bisphosphate (R00756, EC 2.7.1.11). Catalysed by 6-phosphofructokinase 1: PFKL (129483073), PFKM (129491155), PFKP (129491818).
  D-Fructose 1,6-bisphosphate <=> Glycerone phosphate + D-Glyceraldehyde 3-phosphate (R01068, EC 4.1.2.13). Catalysed by fructose-bisphosphate aldolase, class I: ALDOC (129470661), ALDOB (129479093), ALDOA (129492525).
  D-Glyceraldehyde 3-phosphate <=> Glycerone phosphate (R01015, EC 5.3.1.1). Catalysed by triosephosphate isomerase (TIM): TPI1 (129483457).
  D-Glyceraldehyde 3-phosphate <=> 3-Phospho-D-glyceroyl phosphate. D-Glyceraldehyde 3-phosphate + Orthophosphate + NAD+ <=> 3-Phospho-D-glyceroyl phosphate + NADH + H+ (R01061, EC 1.2.1.12). Catalysed by glyceraldehyde 3-phosphate dehydrogenase (phosphorylating): GAPDH (129483483), 129488774, 129488790, 129491599, 134732968; glyceraldehyde-3-phosphate dehydrogenase (phosphorylating), spermatogenic: GAPDHS (129461152).
  D-Glyceraldehyde 3-phosphate + D-Fructose 6-phosphate <=> D-Erythrose 4-phosphate + D-Xylulose 5-phosphate. D-Fructose 6-phosphate + D-Glyceraldehyde 3-phosphate <=> D-Erythrose 4-phosphate + D-Xylulose 5-phosphate (R01067, EC 2.2.1.1). Catalysed by transketolase: TKTL1 (129475478), TKT (129480513), TKTL2 (129481197), 129493446.
  D-Glyceraldehyde 3-phosphate + Sedoheptulose 7-phosphate <=> D-Xylulose 5-phosphate + D-Ribose 5-phosphate. Sedoheptulose 7-phosphate + D-Glyceraldehyde 3-phosphate <=> D-Ribose 5-phosphate + D-Xylulose 5-phosphate (R01641, EC 2.2.1.1). Catalysed by transketolase: TKTL1, TKT, TKTL2, 129493446.
  D-Ribose 5-phosphate <=> 5-Phospho-alpha-D-ribose 1-diphosphate. ATP + D-Ribose 5-phosphate <=> AMP + 5-Phospho-alpha-D-ribose 1-diphosphate (R01049, EC 2.7.6.1). Catalysed by ribose-phosphate pyrophosphokinase: PRPS2 (129475153), PRPS1 (129475766), PRPS1L1 (129478360).
  D-Ribose 5-phosphate <=> D-Ribulose 5-phosphate (R01056, EC 5.3.1.6). Catalysed by ribose 5-phosphate isomerase A: RPIA (129461740).
  D-Glyceraldehyde 3-phosphate + Sedoheptulose 7-phosphate <=> D-Erythrose 4-phosphate + D-Fructose 6-phosphate. Sedoheptulose 7-phosphate + D-Glyceraldehyde 3-phosphate <=> D-Erythrose 4-phosphate + D-Fructose 6-phosphate (R08575, EC 2.2.1.2). Catalysed by transaldolase: TALDO1 (129471475).
  D-Fructose 6-phosphate <=> D-Fructose 1,6-bisphosphate. D-Fructose 1,6-bisphosphate + H2O <=> D-Fructose 6-phosphate + Orthophosphate (R00762, EC 3.1.3.11). Catalysed by fructose-1,6-bisphosphatase I: FBP2 (129479175), FBP1 (129479176).
  L-2-Aminoadipate <=> 2-Oxoadipate. L-2-Aminoadipate + 2-Oxoglutarate <=> 2-Oxoadipate + L-Glutamate (R01939, EC 2.6.1.39). Catalysed by kynurenine/2-aminoadipate aminotransferase: AADAT (129481237).
  2-Oxoadipate <=> Glutaryl-CoA. 2-Oxoadipate + CoA + NAD+ <=> Glutaryl-CoA + CO2 + NADH + H+ (R01933, EC 1.2.1.-). Catalysed by dihydrolipoyl dehydrogenase: DLD; 2-oxoglutarate dehydrogenase E2 component (dihydrolipoamide succinyltransferase): DLST; 2-oxoadipate dehydrogenase E1 component: DHTKD1 (129491928).
  Glutaryl-CoA <=> Crotonoyl-CoA. Glutaryl-CoA + Electron-transferring flavoprotein <=> Crotonoyl-CoA + Reduced electron-transferring flavoprotein + CO2 (R02488, EC 1.3.8.6). Catalysed by glutaryl-CoA dehydrogenase: GCDH (129459681).
  L-2-Aminoadipate 6-semialdehyde <=> N6-(L-1,3-Dicarboxypropyl)-L-lysine. N6-(L-1,3-Dicarboxypropyl)-L-lysine + NAD+ + H2O <=> L-Glutamate + L-2-Aminoadipate 6-semialdehyde + NADH + H+ (R02313, EC 1.5.1.9). Catalysed by alpha-aminoadipic semialdehyde synthase: AASS (129484945).
  N6-(L-1,3-Dicarboxypropyl)-L-lysine <=> L-Lysine. N6-(L-1,3-Dicarboxypropyl)-L-lysine + NADP+ + H2O <=> L-Lysine + 2-Oxoglutarate + NADPH + H+ (R00716, EC 1.5.1.8). Catalysed by alpha-aminoadipic semialdehyde synthase: AASS.

Name of this pathway: Biosynthesis of secondary metabolites - Symphalangus syndactylus (siamang)
KEGG pathway ssyn01110
